S14_minglc_871_04-11-2021 (andreas-wagner-uzh/community-assembly-2022), a genome-scale metabolic model of an organism or community that the file does not name: subsystems with one or two reactions
The model file names no subsystems; reactions are grouped by the subsystem or pathway that their identifiers have in BiGG, VMH, KEGG or MetaCyc, so a group may be only a fragment of its pathway.

Xylene degradation
- O2 + 3-Methylcatechol => 2-Hydroxy-6-oxo-hept-2,4-dienoate in the cytosol. 3-Methylcatechol:oxygen 2,3-oxidoreductase(decyclizing), no gene assigned.
- 2-Hydroxy-5-methyl-cis,cis-muconate => 2-Oxo-5-methyl-cis-muconate in the cytosol. 2-Hydroxy-5-methyl-cis,cis-muconate 2-Oxo-5-methyl-cis-muconate, no gene assigned.

Pyruvate metabolism
- H2O + 2-Butynedioic acid => CO2 + Pyruvate in the cytosol. acetylenedicarboxylate carboxy-lyase, no gene assigned.
- lac-L <=> lac-D in the cytosol. LacR, no gene assigned.

L-valine degradation I
- NAD + CoA + 3mob <=> NADH + CO2 + H+ + Isobutyryl-CoA in the cytosol. 3-Methyl-2-oxobutanoate:NAD+ oxidoreductase, no gene assigned.

choline-O-sulfate degradation
- H2O + H+ + Choline sulfate <=> Sulfate + chol in the cytosol. Choline sulfate sulfohydrolase, no gene assigned.

Nitrogen metabolism
- H2CO3 <=> H2O + CO2 in the cytosol. Carbonic acid hydro-lyase, no gene assigned.
- NADH + H+ + no3 => H2O + NAD + no2 in the cytosol. NADH:nitrate oxidoreductase, no gene assigned.

Glycolysis / Gluconeogenesis
- NADH + H+ + 1,3-Bisphospho-D-glycerate => NAD + Phosphate + Glyceraldehyde3-phosphate in the cytosol. D-Glyceraldehyde-3-phosphate:NAD+ oxidoreductase(phosphorylating), no gene assigned.
- H2O + Glucose-1-phosphate => Phosphate + ALPHA-D-GLUCOSE in the cytosol. Glucose-1-phosphatase, no gene assigned.

Phosphonate and phosphinate metabolism
- 3-Phosphonopyruvate => CO2 + Phosphonoacetaldehyde in the cytosol. 3-phosphonopyruvate carboxy-lyase, no gene assigned.
- Pyruvate + Ciliatine <=> L-Alanine + Phosphonoacetaldehyde in the cytosol. (2-Aminoethyl)phosphonate:pyruvate aminotransferase, no gene assigned.

Insect hormone biosynthesis
- O2 + Ecdysone => H2O2 + 3-Dehydroecdysone in the cytosol. Ecdysone:oxygen 3-oxidoreductase, no gene assigned.

Biosynthesis of vancomycin group antibiotics
- O2 + p-hydroxyphenylpyruvate => CO2 + (S)-4-Hydroxymandelate in the cytosol. rxn11674, no gene assigned.

Steroid biosynthesis
- NADH + H+ + Provitamin D3 => NAD + Cholesterol in the cytosol. Cholesterol:NAD+ delta7-oxidoreductase, no gene assigned.

Taurine and hypotaurine metabolism
- 3sala => CO2 + Hypotaurine in the cytosol. 3-Sulfino-L-alanine carboxy-lyase, no gene assigned.
- L-Cysteate => CO2 + taur in the cytosol. 3-Sulfoalanine carboxy-lyase, no gene assigned.

Valine, leucine and isoleucine degradation
- H2O + O2 + L-Isoleucine <=> NH3 + H2O2 + 3mop in the cytosol. L-Isoleucine:oxygen oxidoreductase (deaminating), no gene assigned.
- NADH + NH3 + H+ + 3mob => H2O + NAD + L-Valine in the cytosol. L-Valine:NAD+ oxidoreductase(deaminating), no gene assigned.

Glutathione metabolism
- TSH + Dehydroascorbate => L-Ascorbate + TSST in the cytosol. rxn12048, no gene assigned.

Atrazine degradation
- H2O + Biuret => NH3 + Allophanate in the cytosol. biuret amidohydrolase, no gene assigned.

beta-alanine biosynthesis II
- ATP + CoA + ppa <=> PPi + AMP + Propionyl-CoA in the cytosol. Propanoate:CoA ligase (AMP-forming), no gene assigned.

formaldehyde oxidation II (glutathione-dependent)
- NADP + hmgth <=> NADPH + H+ + Sfglutth in the cytosol. S-(hydroxymethyl)glutathione:NADP+ oxidoreductase, no gene assigned.

Steroid hormone biosynthesis
- 17alpha-Hydroxypregnenolone <=> Acetaldehyde + DHA in the cytosol. 17alpha-Hydroxypregnenolone acetaldehyde-lyase, no gene assigned.

glycolysis V (Pyrococcus)
- ADP + D-Glucose <=> AMP + D-glucose-6-phosphate in the cytosol. ADP:D-glucose 6-phosphotransferase, no gene assigned.

superpathway of hexitol degradation (bacteria)
- NAD + mnl1p <=> NADH + H+ + 6-O-phosphonato-beta-D-fructofuranose in the cytosol. D-Mannitol-1-phosphate:NAD+ 5-oxidoreductase, no gene assigned.

Carbon fixation in photosynthetic organisms
- D-fructose-6-phosphate + Glyceraldehyde3-phosphate => D-Xylulose5-phosphate + D-Erythrose4-phosphate in the cytosol. D-Fructose 6-phosphate:D-glyceraldehyde-3-phosphate glycolaldehyde, no gene assigned.

L-proline biosynthesis II (from arginine)
- H2O + citr-L <=> CO2 + NH3 + Ornithine in the cytosol. L-Citrulline N5-carbamoyldihydrolase, no gene assigned.

Carbon fixation pathways in prokaryotes
- fum + fadh2 => FAD + Succinate in the cytosol. Succinate:(acceptor) oxidoreductase, no gene assigned.
- Succinyl-CoA + L-Malate <=> Succinate + Malyl-CoA in the cytosol. rxn00286, no gene assigned.

mannitol biosynthesis
- NADP + mnl1p <=> NADPH + H+ + man6p in the cytosol. D-mannitol-1-phosphate:NADP+ 6-oxidoreductase, no gene assigned.

Citrate cycle (TCA cycle)
- NADP + icit <=> NADPH + H+ + Oxalosuccinate in the cytosol. Isocitrate:NADP+ oxidoreductase (decarboxylating), no gene assigned.

Galactose metabolism
- D-Tagatose 1,6-biphosphate <=> Glycerone-phosphate + Glyceraldehyde3-phosphate in the cytosol. D-Tagatose 1,6-bisphosphate triosephosphate lyase, no gene assigned.
- NADPH + H+ + gal <=> NADP + galt in the cytosol. D-Galactose:NADP+ 1-oxidoreductase, no gene assigned.

L-glutamate degradation V (via hydroxyglutarate)
- NAD + 2-Hydroxyglutarate <=> NADH + 2-Oxoglutarate + H+ in the cytosol. (S)-alpha-hydroxyglutarate dehydrogenase, no gene assigned.

D-Glutamine and D-glutamate metabolism
- L-Glutamine <=> D-Glutamine in the cytosol. L-Glutamine racemase, no gene assigned.

propene degradation
- 2-(R)-Hydroxypropyl-CoM <=> CoM + (R)-1,2-Epoxypropane in the cytosol. (R)-2-hydroxypropyl-CoM:2-mercaptoethanesulfonate lyase, no gene assigned.

Retinol metabolism
- Palmitoyl-CoA + 11-cis-Retinol => CoA + 11-cis-Retinyl palmitate in the cytosol. Palmitoyl-CoA:retinol O-acyltransferase, no gene assigned.
- NAD + 9-cis-Retinol <=> NADH + H+ + 9-cis-Retinal in the cytosol. rxn11893, no gene assigned.

D-Alanine metabolism
- 2-Oxoglutarate + D-Alanine <=> Pyruvate + glu-D in the cytosol. D-Alanine:2-oxoglutarate aminotransferase, no gene assigned.

D-galacturonate degradation II
- H2O + NAD + galur <=> NADH + H+ + galct-D in the cytosol. uronate:NAD+ 1-oxidoreductase, no gene assigned.

patulin biosynthesis
- 6-Methylsalicylate <=> CO2 + m-Cresol in the cytosol. 6-Methylsalicylate carboxy-lyase, no gene assigned.

pyruvate fermentation to ethanol II
- Pyruvate <=> CO2 + Acetaldehyde in the cytosol. Pyruvate carboxy-lyase, no gene assigned.

L-tyrosine degradation IV (to 4-methylphenol)
- 4-Hydroxyphenylacetate <=> CO2 + 4crsol in the cytosol. 4-hydroxyphenylacetate carboxy-lyase, no gene assigned.

Isoflavonoid biosynthesis
- NADPH + O2 + H+ + Liquiritigenin => H2O + NADP + 2,7,4'-Trihydroxyisoflavanone in the cytosol. liquiritigenin,NADPH:oxygen oxidoreductase (isoflavanone-forming), no gene assigned.
- 2,7,4'-Trihydroxyisoflavanone => H2O + Daidzein in the cytosol. 2,7,4'-trihydroxyisoflavanone hydro-lyase (daidzein-forming), no gene assigned.

Biosynthesis of unsaturated fatty acids
- H2O + Arachidonyl-CoA => CoA + Arachidonate in the cytosol. rxn11718, no gene assigned.
- NADPH + H+ + od2coa => NADP + stcoa in the cytosol. rxn07575, no gene assigned.

trehalose degradation V
- Phosphate + tre <=> Glucose-1-phosphate + ALPHA-D-GLUCOSE in the cytosol. alpha,alpha-trehalose:phosphate alpha-D-glucosyltransferase, no gene assigned.

rosmarinic acid biosynthesis I
- NAD + (R)-3-(4-Hydroxyphenyl)lactate <=> NADH + H+ + p-hydroxyphenylpyruvate in the cytosol. (R)-3-(4-hydroxyphenyl)lactate:NAD+ 2-oxidoreductase, no gene assigned.

Synthesis and degradation of ketone bodies
- H2O + Acetyl-CoA + aacoa => CoA + HMG-CoA in the cytosol. (S)-3-Hydroxy-3-methylglutaryl-CoA acetoacetyl-CoA-lyase, no gene assigned.

Naphthalene degradation
- NADH + O2 + H+ + SALC => H2O + NAD + Gentisate in the cytosol. rxn07523, no gene assigned.

Polyketide sugar unit biosynthesis
- NADPH + H+ + dTDP-3,4-dioxo-2,6-dideoxy-D-glucose <=> NADP + dTDP-4-oxo-2,6-dideoxy-alpha-D-glucose in the cytosol. dTDP-4-oxo-2,6-dideoxy-D-glucose:NADP+ 3-oxidoreductase, no gene assigned.

Styrene degradation
- Acetate + Lactoyl-CoA => Acetyl-CoA + lac-L in the cytosol. rxn03798, no gene assigned.
- NADH + O2 + H+ + 2-Hydroxyphenylacetate => H2O + NAD + Homogentisate in the cytosol. rxn03750, no gene assigned.

Caprolactam degradation
- NADH + H+ + Cyclohexan-1,2-dione => NAD + 2-Hydroxycyclohexan-1-one in the cytosol. trans-Cyclohexane-1,2-diol:NAD+ 1-oxidoreductase, no gene assigned.

gallate degradation II
- H2O + 4-Carboxy-2-hydroxy-cis,cis-muconate => 4-Carboxy-4-hydroxy-2-oxoadipate in the cytosol. rxn03050, no gene assigned.

Fluorobenzoate degradation
- ATP + CoA + 4-Chlorobenzoate => PPi + AMP + 4-Chlorobenzoyl-CoA in the cytosol. 4-Chlorobenzoate:CoA ligase, no gene assigned.
- H2O + 4-Chlorobenzoyl-CoA => H+ + cl + 4-Hydroxybenzoyl-CoA in the cytosol. 4-Chlorobenzoyl CoA chlorohydrolase, no gene assigned.

Flavonoid biosynthesis
- O2 + 2-Oxoglutarate + Naringenin => H2O + CO2 + Succinate + Apigenin in the cytosol. flavanone,2-oxoglutarate:oxygen oxidoreductase (dehydrating), no gene assigned.
- Liquiritigenin => 2 H+ + 7,4'-Dihydroxyflavone in the cytosol. rxn07526, no gene assigned.

homospermidine biosynthesis
- Putrescine + Spermidine <=> 1,3-Propanediamine + Homospermidine in the cytosol. Spermidine:putrescine 4-aminobutyltransferase, no gene assigned.

ketogluconate metabolism
- NADP + 2dhguln <=> NADPH + H+ + 25dkglcn in the cytosol. 2-dehydro-D-gluconate:NADP+ 2-oxidoreductase, no gene assigned.